AGORA2 Staphylococcus aureus M0216: Inositol phosphate metabolism
Organism: Staphylococcus aureus M0216
3 reactions and 1 gene.

1. Myo-Inositol 1-Phosphatase, EC 3.1.3.25
   Water + 1D-myo-inositol 1-phosphate(2-) → myo-inositol + hydrogenphosphate  (cytosol)
   Genes: UGG_RS06860

2. Myo-Inositol 3-Phosphatase, EC 3.1.3.25
   Water + 1D-myo-inositol 3-phosphate(2-) → myo-inositol + hydrogenphosphate  (cytosol)
   Genes: UGG_RS06860

3. Myo-Inositol 4-Phosphatase, EC 3.1.3.25
   Water + 1D-myo-inositol 4-phosphate(2-) → myo-inositol + hydrogenphosphate  (cytosol)
   Genes: UGG_RS06860